L-leucine degradation I in an organism or community that the file does not name
Subsystem of L_lactis_NZ9000 (DriesClose/Validation-PaRMMoSaHN), a genome-scale metabolic model of an organism or community that the file does not name. It holds 7 reactions and 5 genes.

reaction | equation | compartment | EC | gene rule | PMID
L-Leucine:2-oxoglutarate aminotransferase | 2-Oxoglutarate + L-Leucine <=> L-Glutamate + 4MOP | cytosol | 2.6.1.42 | KDHFCO_06155 | -
L-Valine:2-oxoglutarate aminotransferase | 2-Oxoglutarate + L-Valine <=> L-Glutamate + 3-Methyl-2-oxobutanoate | cytosol | 2.6.1.42 | KDHFCO_06155 | -
L-Isoleucine:2-oxoglutarate aminotransferase | 2-Oxoglutarate + L-Isoleucine <=> L-Glutamate + 3MOP | cytosol | 2.6.1.42 | KDHFCO_06155 | -
(S)-3-methyl-2-oxopentanoate:NAD+ 2-oxidoreductase (CoA-methylbutanoylating) | NAD + CoA + 3MOP => CO2 + NADH + 2-Methylbutyryl-CoA | cytosol | 1.2.1.25 | KDHFCO_00395 and KDHFCO_00400 | -
3-methyl-2-oxobutanoate:NAD+ oxidoreductase (CoA-mehtylpropanoylating) | NAD + CoA + 3-Methyl-2-oxobutanoate => CO2 + NADH + Isobutyryl-CoA | cytosol | 1.2.1.25 | KDHFCO_00395 and KDHFCO_00400 | -
4-methyl-2-oxopentanoate:NAD+ oxidoreductase (CoA-mehtylpropanoylating) | NAD + CoA + 4MOP => CO2 + NADH + Isovaleryl-CoA | cytosol | 1.2.1.25 | KDHFCO_00395 and KDHFCO_00400 | -
3-Methylcrotonoyl-CoA:carbon-dioxide ligase (ADP-forming) | ATP + H2CO3 + Dimethylacryloyl-CoA => Phosphate + H+ + ADP + 3-Methylglutaconyl-CoA | cytosol | 6.4.1.4 | KDHFCO_03370 or KDHFCO_09230 | -